Pathway: Degradation of aromatic compounds - Virgibacillus salidurans
KEGG pathway vik01220
Organism: Virgibacillus salidurans (Prokaryotes > Bacteria > Bacilli > Virgibacillus)
The steps and any description are KEGG's general ones. This genome's genes are matched to them by orthology.
Class: Pathway map

Microorganisms are known to be capable of degrading diverse chemical substances including man-made chemicals in the environment that are mostly aromatic compounds. This diagram illustrates combination patterns of reaction modules for biodegradation of aromatic compounds, consisting of three main types of ring dihydroxylation modules, followed by meta- or ortho-cleavage modules, together with an optional preprocessing module for converting methyl group to carboxyl group on the aromatic ring.

## Catechol meta-cleavage, catechol => acetyl-CoA / 4-methylcatechol => propanoyl-CoA (module M00569, complete in this genome)
1. Catechol => 2-Hydroxymuconate semialdehyde. Catechol + Oxygen <=> 2-Hydroxymuconate semialdehyde (R00816, EC 1.13.11.2). Catalysed by catechol 2,3-dioxygenase: KFZ58_14460; catechol 2,3-dioxygenase: KFZ58_02055.
2. 2-Hydroxymuconate semialdehyde => 2-Hydroxymuconate. 2-Hydroxymuconate semialdehyde + NAD+ + H2O <=> 2-Hydroxymuconate + NADH + H+ (R02762, EC 1.2.1.85). Catalysed by aminomuconate-semialdehyde/2-hydroxymuconate-6-semialdehyde dehydrogenase: KFZ58_14515.
3. 2-Hydroxymuconate <=> gamma-Oxalocrotonate (R03966, EC 5.3.2.6). Catalysed by 4-oxalocrotonate tautomerase: KFZ58_14490.
4. gamma-Oxalocrotonate => 2-Hydroxy-2,4-pentadienoate. gamma-Oxalocrotonate <=> 2-Hydroxy-2,4-pentadienoate + CO2 (R02602, EC 4.1.1.77). Catalysed by 2-oxo-3-hexenedioate decarboxylase: KFZ58_14495.
5. 2-Hydroxy-2,4-pentadienoate => 4-Hydroxy-2-oxopentanoate. 2-Hydroxy-2,4-pentadienoate + H2O <=> 4-Hydroxy-2-oxopentanoate (R02601, EC 4.2.1.80). Catalysed by 2-keto-4-pentenoate hydratase: KFZ58_14510.
6. 4-Hydroxy-2-oxopentanoate => Pyruvate + Acetaldehyde. Acetaldehyde + Pyruvate <=> 4-Hydroxy-2-oxopentanoate (R00750, EC 4.1.3.39). Catalysed by 4-hydroxy 2-oxovalerate aldolase: dmpG (KFZ58_14500).
7. Acetaldehyde => Acetyl-CoA. Acetaldehyde + CoA + NAD+ <=> Acetyl-CoA + NADH + H+ (R00228, EC 1.2.1.10). Catalysed by acetaldehyde/propanal dehydrogenase: KFZ58_14505.
8. New starting compound: 4-Methylcatechol => 2-Hydroxy-5-methyl-cis,cis-muconic semialdehyde. 4-Methylcatechol + Oxygen <=> 2-Hydroxy-5-methyl-cis,cis-muconic semialdehyde (R05295, EC 1.13.11.2). Catalysed by catechol 2,3-dioxygenase: KFZ58_14460; catechol 2,3-dioxygenase: KFZ58_02055.
9. 2-Hydroxy-5-methyl-cis,cis-muconic semialdehyde => 2-Hydroxy-5-methyl-cis,cis-muconate. 2-Hydroxy-5-methyl-cis,cis-muconic semialdehyde + NAD+ + H2O <=> 2-Hydroxy-5-methyl-cis,cis-muconate + NADH + H+ (R05353, EC 1.2.1.85). Catalysed by aminomuconate-semialdehyde/2-hydroxymuconate-6-semialdehyde dehydrogenase: KFZ58_14515.
10. 2-Hydroxy-5-methyl-cis,cis-muconate <=> 2-Oxo-5-methyl-cis-muconate (R05389, EC 5.3.2.6). Catalysed by 4-oxalocrotonate tautomerase: KFZ58_14490.
11. 2-Oxo-5-methyl-cis-muconate => 2-Hydroxy-cis-hex-2,4-dienoate. 2-Oxo-5-methyl-cis-muconate <=> 2-Hydroxy-cis-hex-2,4-dienoate + CO2 (R05374, EC 4.1.1.77). Catalysed by 2-oxo-3-hexenedioate decarboxylase: KFZ58_14495.
12. 2-Hydroxy-cis-hex-2,4-dienoate => 4-Hydroxy-2-oxohexanoic acid. Reaction R05864. No gene is listed for this step.
13. 4-Hydroxy-2-oxohexanoic acid => Pyruvate + Propanal. Reaction R05298. No gene is listed for this step.
14. Propanal => Propanoyl-CoA. Propanal + NAD+ + CoA <=> Propanoyl-CoA + NADH + H+ (R09097, EC 1.2.1.87). Catalysed by acetaldehyde/propanal dehydrogenase: KFZ58_14505.

## Further reactions
- p-Cumate => cis-2,3-Dihydroxy-2,3-dihydro-p-cumate. p-Cumate + Oxygen + NADH + H+ <=> cis-2,3-Dihydroxy-2,3-dihydro-p-cumate + NAD+ (R05247, EC 1.14.12.25). Catalysed by p-cumate 2,3-dioxygenase subunit alpha: KFZ58_14475; p-cumate 2,3-dioxygenase subunit beta: KFZ58_14470.
- 2-Hydroxycyclohexane-1-carbonyl-CoA => 2-Oxocyclohexane-1-carbonyl-CoA. 2-Hydroxycyclohexane-1-carbonyl-CoA + NAD+ <=> 2-Oxocyclohexane-1-carbonyl-CoA + NADH + H+ (R05582, EC 1.1.1.-). Catalysed by 2-hydroxycyclohexanecarboxyl-CoA dehydrogenase: KFZ58_13900.
- 2,3-Dihydroxytoluene => 2-Hydroxy-6-keto-2,4-heptadienoate. 2,3-Dihydroxytoluene + Oxygen <=> 2-Hydroxy-6-keto-2,4-heptadienoate (R04089, EC 1.13.11.2). Catalysed by catechol 2,3-dioxygenase: KFZ58_14460; catechol 2,3-dioxygenase: KFZ58_02055.
- 3-Vinylcatechol => 2-Hydroxy-6-oxoocta-2,4,7-trienoate. 3-Vinylcatechol + Oxygen <=> 2-Hydroxy-6-oxoocta-2,4,7-trienoate (R05404, EC 1.13.11.2). Catalysed by catechol 2,3-dioxygenase: KFZ58_14460; catechol 2,3-dioxygenase: KFZ58_02055.
- 1-Hydroxymethylnaphthalene => 1-Naphthaldehyde. 1-Hydroxymethylnaphthalene + NAD+ <=> 1-Naphthaldehyde + NADH + H+ (R06917, EC 1.1.1.1). Catalysed by S-(hydroxymethyl)glutathione dehydrogenase / alcohol dehydrogenase: KFZ58_02290.
- (2-Naphthyl)methanol => 2-Naphthaldehyde. (2-Naphthyl)methanol + NAD+ <=> 2-Naphthaldehyde + NADH + H+ (R06927, EC 1.1.1.1). Catalysed by S-(hydroxymethyl)glutathione dehydrogenase / alcohol dehydrogenase: KFZ58_02290.

## Modules complete in this genome
- Catechol meta-cleavage, catechol => acetyl-CoA / 4-methylcatechol => propanoyl-CoA (M00569)
